P3_B3 (Mvgnu/glyclact): Nitrogen metabolism
Organism: an organism or community that the file does not name
15 reactions and 12 genes.
The model file names no subsystems; reactions are grouped by the subsystem or pathway that their identifiers have in BiGG, VMH, KEGG or MetaCyc, so a group may be only a fragment of its pathway.

1. 4-(2-Aminoethyl)-1,2-benzenediol:oxygen oxidoreductase(deaminating)(flavin-containing), EC 1.4.3.21, 1.4.3.4, 1.4.9.2, 1.4.99.4
   Dopamine + H2O + O2 → 3,4-Dihydroxyphenylacetaldehyde + Hydrogen peroxide + Ammonium  (periplasm)
   Genes: KONNABIK_00909

2. Allantoinase, EC 3.5.2.5
   Allantoin + H2O → Allantoate + H+  (cytosol)

3. ANDO1
   Anthranilate + NADH + O2 + 2 H+ → Catechol + CO2 + NAD+ + Ammonia  (cytosol)
   Genes: KONNABIK_00521

4. ANDO2
   Anthranilate + NADPH + O2 + 2 H+ → Catechol + CO2 + NADP+ + Ammonia  (cytosol)
   Genes: KONNABIK_00521

5. Carbamate kinase, EC 2.7.2.2
   ATP + CO2 + Ammonium ⇌ ADP + Carbamoyl phosphate + 2 H+  (cytosol)
   Genes: KONNABIK_01224 or KONNABIK_03845

6. Cyanate aminohydrolase, EC 4.2.1.104
   Cyanate + 3 H+ + Bicarbonate → 2 CO2 + Ammonium  (cytosol)
   Genes: KONNABIK_02582

7. NADH:flavorubredoxin oxidoreductase, EC 1.7.1.14
   H+ + NADH + 2 Nitric oxide → H2O + Nitrous oxide + NAD+  (cytosol)
   Genes: KONNABIK_02356 or (KONNABIK_02356 and KONNABIK_02357)

8. Nitrous oxide reductase (nadh), EC 1.7.99.6
   H+ + Nitrous oxide + NADH → H2O + Nitrogen + NAD+  (cytosol)
   Genes: KONNABIK_03070

9. Nitric oxide dioxygenase, EC 1.14.12.17
   NADH + 2 Nitric oxide + 2 O2 → H+ + NAD+ + 2 Nitrate  (cytosol)
   Genes: KONNABIK_02574 or KONNABIK_03240

10. Nitric oxide dioxygenase, EC 1.14.12.17
   NADPH + 2 Nitric oxide + 2 O2 → H+ + NADP+ + 2 Nitrate  (cytosol)
   Genes: KONNABIK_02574 or KONNABIK_03240

11. Phenethylamine oxidase, EC 1.4.3.21, 1.4.3.22, 1.4.3.4, 1.4.3.6
   H2O + O2 + Phenethylamine → Hydrogen peroxide + Ammonium + Phenylacetaldehyde  (periplasm)
   Genes: KONNABIK_00909

12. Tyramine:oxygen oxidoreductase(deaminating)(flavin-containing) (periplasm), EC 1.4.3.21, 1.4.3.22, 1.4.3.4, 1.4.9.2, 1.4.99.4
   H2O + O2 + Tyramine → 4-Hydroxyphenylacetaldehyde + Hydrogen peroxide + Ammonium  (periplasm)
   Genes: KONNABIK_00909

13. Ureidoglycolate hydrolase, EC 3.5.1.116, 3.5.3.19
   H2O + 2 H+ + (-)-Ureidoglycolate → CO2 + Glyoxylate + 2 Ammonium  (cytosol)

14. Urea carboxylase, EC 6.3.4.6
   ATP + Bicarbonate + Urea ⇌ ADP + Allophanate + H+ + Phosphate  (cytosol)
   Genes: KONNABIK_03615

15. Allophanate hydrolase, EC 3.5.1.54
   Allophanate + H2O + 3 H+ → 2 CO2 + 2 Ammonium  (cytosol)
   Genes: KONNABIK_03615 or KONNABIK_03616 or (KONNABIK_03615 and KONNABIK_03616)

Genes: KONNABIK_00909, KONNABIK_03615, KONNABIK_03616, KONNABIK_00521, KONNABIK_01224, KONNABIK_03845, KONNABIK_02582, KONNABIK_03070, KONNABIK_02356, KONNABIK_02357, KONNABIK_02574, KONNABIK_03240